One subsystem of GCA_000742135.1 (dienerlab/2026_strain_course), a genome-scale metabolic model of an organism or community that the file does not name: 9 reactions and 2 genes.

1. UDPglucose:D-glucose-6-phosphate 1-alpha-D-glucosyltransferase, EC 2.4.1.15
   UDP-glucose + D-glucose-6-phosphate <=> UDP + Trehalose 6-phosphate  (cytosol)
   Genes: KN046818_1_2762

2. Trehalose-6-phosphate phosphohydrolase, EC 3.1.3.12
   H2O + Trehalose 6-phosphate => Phosphate + TRHL  (cytosol)
   Genes: KN046818_1_2763

3. UDP-glucose:D-glucose-6-phosphate 1-alpha-D-glucosyltransferase, EC 2.4.1.15
   UDP-glucose + beta-D-Glucose 6-phosphate <=> UDP + Trehalose 6-phosphate  (cytosol)
   Genes: KN046818_1_2762

4. UDPglucose:D-glucose-6-phosphate 1-alpha-D-glucosyltransferase, EC 2.4.1.15
   UDP-glucose + 6-O-phosphonato-alpha-D-glucopyranose <=> UDP + Trehalose 6-phosphate  (cytosol)
   Genes: KN046818_1_2762

5. 6-O-mycolyl-trehalose-6-phosphatase, EC 3.1.3.12
   H2O + 6-O-mycolyl-trehalose-6-phosphate-c0 => Phosphate + alpha,alpha'-Trehalose 6-mycolate  (cytosol)
   Genes: KN046818_1_2763

6. 6-O-cis-methoxy-mycolyl-trehalose-6-phosphatase, EC 3.1.3.12
   H2O + 6-O-cis-methoxy-mycolyl-trehalose 6-phosphate => Phosphate + trehalose-cis-methoxy-mono-mycolate  (cytosol)
   Genes: KN046818_1_2763

7. 6-O-trans-methoxy-mycolyl-trehalose-6-phosphatase, EC 3.1.3.12
   H2O + 6-O-trans-methoxy-mycolyl-trehalose 6-phosphate => Phosphate + trehalose-trans-methoxy-mono-mycolate  (cytosol)
   Genes: KN046818_1_2763

8. 6-O-cis-keto-mycolyl-trehalose-6-phosphatase, EC 3.1.3.12
   H2O + 6-O-cis-keto-mycolyl-trehalose 6-phosphate => Phosphate + trehalose-cis-keto-mono-mycolate  (cytosol)
   Genes: KN046818_1_2763

9. 6-O-trans-keto-mycolyl-trehalose-6-phosphatase, EC 3.1.3.12
   H2O + 6-O-trans-keto-mycolyl-trehalose 6-phosphate => Phosphate + trehalose-trans-keto-mono-mycolate  (cytosol)
   Genes: KN046818_1_2763

Genes: KN046818_1_2762, KN046818_1_2763

Subsystem: trehalose biosynthesis I